Sulfur cycle - Bacillus tequilensis
KEGG pathway bteq01320
Organism: Bacillus tequilensis (Prokaryotes > Bacteria > Bacilli > Bacillus)
Derived from the reference map by orthology, which does not show that the pathway is active here.
Only part of this genome's gene assignments is listed here.
Class: Pathway map

Sulfur is one of the six most common chemical elements CHNOPS that constitute living organisms. This map shows a biogeochemical cycle of sulfur compounds and how different microorganisms are responsible for chemical transformations under different environments including atmospheric, hydrospheric and lithospheric environments. Details of chemical reactions and responsible enzymes are shown in map00920 for Sulfur metabolism. Here chemical transformations are represented by KEGG modules, including sulfur reduction from elemental sulfur to hydrogen sulfide by sulfur-reducing bacteria and archaea, sulfide oxidation from hydrogen sulfide to elemental sulfur by sulfur-oxidizing phototrophs, sulfur oxidataion from thiosulfate to sulfate by sulfur-oxidizing chemotrophs, dissimilatory sulfate reduction by sulfate-reducing bacteria and archaea, and assimilatory sulfate reduction by both prokaryotes and eukaryotes excluding animals.

Assimilatory sulfate reduction, sulfate => H2S (module M00176, complete in this genome)
1) Sulfate => Adenylyl sulfate. ATP + Sulfate <=> Diphosphate + Adenylyl sulfate (R00529, EC 2.7.7.4). Catalysed by sulfate adenylyltransferase: sat (G4P54_05775), sat (G4P54_08150).
2) Adenylyl sulfate => 3'-Phosphoadenylyl sulfate. ATP + Adenylyl sulfate <=> ADP + 3'-Phosphoadenylyl sulfate (R00509, EC 2.7.1.25). Catalysed by adenylylsulfate kinase: cysC (G4P54_05770), cysC (G4P54_08155).
3) 3'-Phosphoadenylyl sulfate => Sulfite. Thioredoxin + 3'-Phosphoadenylyl sulfate <=> Thioredoxin disulfide + Sulfite + Adenosine 3',5'-bisphosphate (R02021, EC 1.8.4.8). Catalysed by phosphoadenosine phosphosulfate reductase: G4P54_05780, G4P54_08140.
4) Sulfite => Hydrogen sulfide. Hydrogen sulfide + 3 NADP+ + 3 H2O <=> Sulfite + 3 NADPH + 3 H+ (R00858, EC 1.8.1.2). Catalysed by sulfite reductase (NADPH) flavoprotein alpha-component: G4P54_17150; sulfite reductase (NADPH) hemoprotein beta-component: cysI (G4P54_17145).

Further reactions
- Hydrogen sulfide => L-Cysteine. O-Acetyl-L-serine + Hydrogen sulfide <=> L-Cysteine + Acetate (R00897, EC 2.5.1.47). Catalysed by cysteine synthase: cysK (G4P54_00435), cysK (G4P54_15275).

Modules complete in this genome
- Cysteine biosynthesis, serine => cysteine (M00021)
- Assimilatory sulfate reduction, sulfate => H2S (M00176)
